Cardiolipin Biosynthesis CL(14:0/a-15:0/a-15:0/i-22:0) (SMP0299726)

Organism: Mus musculus
Category: Metabolite Pathway / Metabolic

Description:
Cardiolipin (CL) is an important component of the inner mitochondrial membrane where it constitutes about 20% of the total lipid composition. It is essential for the optimal function of numerous enzymes that are involved in mitochondrial energy metabolism (Wikipedia). Cardiolipin biosynthesis occurs mainly in the mitochondria, but there also exists an alternative synthesis route for CDP-diacylglycerol that takes place in the endoplasmic reticulum. This second route may supplement this pathway. All membrane-localized enzymes are coloured dark green in the image. First, dihydroxyacetone phosphate (or glycerone phosphate) from glycolysis is used by the cytosolic enzyme glycerol-3-phosphate dehydrogenase [NAD(+)] to synthesize sn-glycerol 3-phosphate. Second, the mitochondrial outer membrane enzyme glycerol-3-phosphate acyltransferase esterifies an acyl-group to the sn-1 position of sn-glycerol 3-phosphate to form 1-acyl-sn-glycerol 3-phosphate (lysophosphatidic acid or LPA). Third, the enzyme 1-acyl-sn-glycerol-3-phosphate acyltransferase converts LPA into phosphatidic acid (PA or 1,2-diacyl-sn-glycerol 3-phosphate) by esterifying an acyl-group to the sn-2 position of the glycerol backbone. PA is then transferred to the inner mitochondrial membrane to continue cardiolipin synthesis. Fourth, magnesium-dependent phosphatidate cytidylyltransferase catalyzes the conversion of PA into CDP-diacylglycerol. Fifth, CDP-diacylglycerol--glycerol-3-phosphate 3-phosphatidyltransferase synthesizes phosphatidylglycerophosphate (PGP). Sixth, phosphatidylglycerophosphatase and protein-tyrosine phosphatase dephosphorylates PGP to form phosphatidylglycerol (PG). Last, cardiolipin synthase catalyzes the synthesis of cardiolipin by transferring a phosphatidyl group from a second CDP-diacylglycerol to PG. It requires a divalent metal cation cofactor.

References:
PMID 3027100, PMID 3755721, PMID 3015943, PMID 1721057, PMID 16682971, PMID 16141072